Lactobacillus salivarius strain SGL 03 (Tjmoutinho/Lactobacillus): Naphthalene degradation
Organism: Ligilactobacillus salivarius
7 reactions and 6 genes.
The model file names no subsystems; reactions are grouped by the subsystem or pathway that their identifiers have in BiGG, VMH, KEGG or MetaCyc, so a group may be only a fragment of its pathway.

1. rxn04723, EC 1.2.1.-
   H2O + NAD + 3-Methylsalicylaldehyde ⇌ NADH + 2 H+ + 3-Methylsalicylate  (cytosol)
   Genes: 1624__SBML_DOTrSBML_DOT__peg_._1830

2. (2-naphthyl)methanol:NAD+ oxidoreductase, EC 1.1.1.1
   NAD + (2-Naphthyl)methanol ⇌ NADH + H+ + 2-Naphthaldehyde  (cytosol)
   Genes: 1624__SBML_DOTrSBML_DOT__peg_._1 or 1624__SBML_DOTrSBML_DOT__peg_._106 or 1624__SBML_DOTrSBML_DOT__peg_._156 or 1624__SBML_DOTrSBML_DOT__peg_._206 or 1624__SBML_DOTrSBML_DOT__peg_._556

3. rxn04737, EC 1.2.1.-
   H2O + NAD + 2-Naphthaldehyde ⇌ NADH + 2 H+ + 2-Naphthoic acid  (cytosol)
   Genes: 1624__SBML_DOTrSBML_DOT__peg_._1830

4. salicylaldehyde:NAD+ oxidoreductase, EC 1.2.1.-, 1.2.1.65
   H2O + NAD + Salicylaldehyde ⇌ NADH + 2 H+ + SALC  (cytosol)
   Genes: 1624__SBML_DOTrSBML_DOT__peg_._1830

5. 1-hydroxymethylnaphthalene:NAD+ oxidoreductase, EC 1.1.1.1
   NAD + 1-Naphthalenemethanol ⇌ NADH + H+ + 1-Naphthaldehyde  (cytosol)
   Genes: 1624__SBML_DOTrSBML_DOT__peg_._1 or 1624__SBML_DOTrSBML_DOT__peg_._106 or 1624__SBML_DOTrSBML_DOT__peg_._156 or 1624__SBML_DOTrSBML_DOT__peg_._206 or 1624__SBML_DOTrSBML_DOT__peg_._556

6. rxn04727, EC 1.2.1.-
   H2O + NAD + 1-Naphthaldehyde ⇌ NADH + 2 H+ + 1-Naphthoic acid  (cytosol)
   Genes: 1624__SBML_DOTrSBML_DOT__peg_._1830

7. rxn04744, EC 1.2.1.-
   H2O + NAD + 4-Hydroxymethylsalicylaldehyde ⇌ NADH + 2 H+ + 4-Hydroxymethylsalicylate  (cytosol)
   Genes: 1624__SBML_DOTrSBML_DOT__peg_._1830

Genes: 1624__SBML_DOTrSBML_DOT__peg_._1830, 1624__SBML_DOTrSBML_DOT__peg_._1, 1624__SBML_DOTrSBML_DOT__peg_._106, 1624__SBML_DOTrSBML_DOT__peg_._156, 1624__SBML_DOTrSBML_DOT__peg_._206, 1624__SBML_DOTrSBML_DOT__peg_._556